Cofactor and Prosthetic Group Biosynthesis, Queuosine biosynthesis in an organism or community that the file does not name
Subsystem of CP032419 (sDiegoMart/coralme), a genome-scale metabolic model of an organism or community that the file does not name. It holds 9 reactions and 3 genes.
The model file names no subsystems; reactions are grouped by the subsystem or pathway that their identifiers have in BiGG, VMH, KEGG or MetaCyc, so a group may be only a fragment of its pathway.

- 7-aminomethyl-7-deazaguanine + TRNA(Asp) -> Guanine + TRNA Asp preQ1 modified in the cytosol. TRNA guanosine34 transglycosylase  trnaasp (EC 2.4.2.29), encoded by G_PA14_14600.
- S-Adenosyl-L-methionine + TRNA Asp preQ1 modified -> 2 H+ + Adenine + L-Methionine + Trnaasp epoxyqueuosine34 in the cytosol. S adenosylmethioninetRNA ribosyltransferase isomerase  trnaasp (EC 2.4.99.17), encoded by G_PA14_14590.
- H+ + NADH + Trnaasp epoxyqueuosine34 -> H2O + NAD+ + TRNA asp queuosine34 in the cytosol. Epoxyqueuosine reductase  trnaasp (EC 1.17.99.6), encoded by G_PA14_65400.
- TRNA(Tyr) + 7-aminomethyl-7-deazaguanine -> Guanine + TRNA Tyr preQ1 modified in the cytosol. TRNA guanosine34 transglycosylase  trnatyr (EC 2.4.2.29), encoded by G_PA14_14600.
- S-Adenosyl-L-methionine + TRNA Tyr preQ1 modified -> 2 H+ + Adenine + L-Methionine + Trnatyr epoxyqueuosine34 in the cytosol. S adenosylmethioninetRNA ribosyltransferase isomerase  trnatyr (EC 2.4.99.17), encoded by G_PA14_14590.
- H+ + NADH + Trnatyr epoxyqueuosine34 -> H2O + NAD+ + TRNA tyr queuosine34 in the cytosol. Epoxyqueuosine reductase  trnatyr (EC 1.17.99.6), encoded by G_PA14_65400.
- TRNA(His) + 7-aminomethyl-7-deazaguanine -> Guanine + L Histidyl tRNA His preQ1 modified in the cytosol. TRNA guanosine34 transglycosylase  trnahis (EC 2.4.2.29), encoded by G_PA14_14600.
- S-Adenosyl-L-methionine + L Histidyl tRNA His preQ1 modified -> 2 H+ + Adenine + L-Methionine + L Histidyl tRNA His epoxyqueuosine34 in the cytosol. S adenosylmethioninetRNA ribosyltransferase isomerase  trnahis (EC 2.4.99.17), encoded by G_PA14_14590.
- H+ + NADH + L Histidyl tRNA His epoxyqueuosine34 -> H2O + NAD+ + L Histidyl tRNA His queuosine34 in the cytosol. Epoxyqueuosine reductase  trnahis (EC 1.17.99.6), encoded by G_PA14_65400.

Genes: G_PA14_14600, G_PA14_14590, G_PA14_65400